4 hydroxyphenylacetate catabolism in Marinobacter adhaerens HP15
Subsystem of Marinobacter-adhaerens-HP15-LB (27410/course-materials), a genome-scale metabolic model of Marinobacter adhaerens HP15. It holds 3 reactions and 2 genes.
The model file names no subsystems; reactions are grouped by the subsystem or pathway that their identifiers have in BiGG, VMH, KEGG or MetaCyc, so a group may be only a fragment of its pathway.

reaction | equation | compartment | EC | gene rule | PMID
4HOXPACMOF: 4 hydroxyphenylacetate 3 monooxygenase FADH2 | FADH2 + O2 + 4-Hydroxyphenylacetate => FAD + H2O + 3-4-Dihydroxyphenylacetate | cytosol | 1.14.14.9 | - | -
DHPDO: 3 4 dihydroxyphenylacetate 2 3 dioxygenase | O2 + 3-4-Dihydroxyphenylacetate => H+ + 2-Hydroxy-5-carboxymethylmuconate-Semialdehyde | cytosol | 1.13.11.15 | - | -
OPTCCL: 5 carboxy 2 oxohept 3 enedioate decarboxylation | H+ + 5-Carboxy-2-oxohept-3-enedioate => CO2 + 2-Hydroxyhepta-2-4-dienedioate | cytosol | - | KQ249_RS16855 or KQ249_RS04295 | -